Transport in an organism or community that the file does not name
Subsystem of SRR9205593.asm1 (Gibbons-Lab/2021_microbiome_course_data), a genome-scale metabolic model of an organism or community that the file does not name. It holds 135 reactions and 88 genes.
The model file names no subsystems; reactions are grouped by the subsystem or pathway that their identifiers have in BiGG, VMH, KEGG or MetaCyc, so a group may be only a fragment of its pathway.

reaction | equation | compartment | EC | gene rule | PMID
2PGLYCt6: 2 Phosphoglycolate transport inout via proton symport | 2-Phosphoglycolate [extracellular space] + H+ [extracellular space] <-> 2-Phosphoglycolate [cytosol] + H+ [cytosol] | several | - | - | -
3MBAt6: 3 methylbutanoic acid transport H symport | 3 methylbutanoic acid [cytosol] + H+ [cytosol] <-> 3 methylbutanoic acid [extracellular space] + H+ [extracellular space] | several | - | - | -
4HBAt: MNXR68734 | 4-Hydroxy-benzyl alcohol [extracellular space] <-> 4-Hydroxy-benzyl alcohol [cytosol] | several | - | - | -
4HPRO_LT_Et: Trans-4-Hydroxy-L-proline transport (transport mechanism unknown - evidence from biolog data) | Trans 4 Hydroxy L proline [extracellular space] <-> Trans 4 Hydroxy L proline [cytosol] | several | - | - | -
5MTRt2: 5 Methylthio D ribose transport inout via proton symport | 5-Methylthio-D-ribose [extracellular space] + H+ [extracellular space] -> 5-Methylthio-D-ribose [cytosol] + H+ [cytosol] | several | - | - | -
ALAabc: L-alanine transport via ABC system | L-Alanine [extracellular space] + ATP [cytosol] + H2O [cytosol] -> ADP [cytosol] + L-Alanine [cytosol] + H+ [cytosol] + Phosphate [cytosol] | several | - | k141_36_6 or k141_44_99 or k141_87_21 | -
ARBt2r: L-arabinose transport via proton symport | L-Arabinose [extracellular space] + H+ [extracellular space] -> L-Arabinose [cytosol] + H+ [cytosol] | several | - | k141_113_46 or k141_31_101 | -
ASNt2r: L asparagine reversible transport via proton symport | L-Asparagine [extracellular space] + H+ [extracellular space] -> L-Asparagine [cytosol] + H+ [cytosol] | several | - | k141_7_19 | -
ASPabc: L-aspartate transport via ABC system | L-Aspartate [extracellular space] + ATP [cytosol] + H2O [cytosol] -> ADP [cytosol] + L-Aspartate [cytosol] + H+ [cytosol] + Phosphate [cytosol] | several | 3.6.3.21 | k141_44_99 or k141_87_21 | -
ASPt2r: L aspartate reversible transport via proton symport | L-Aspartate [extracellular space] + H+ [extracellular space] -> L-Aspartate [cytosol] + H+ [cytosol] | several | - | k141_7_19 | -
BTNt: Biotin ABC transporter | ATP [cytosol] + Biotin [extracellular space] + H2O [cytosol] -> ADP [cytosol] + Biotin [cytosol] + H+ [cytosol] + Phosphate [cytosol] | several | - | k141_86_20 | -
CA2abc1: Calcium efflux  via ABC system | ATP [cytosol] + Calcium [cytosol] + H2O [cytosol] -> ADP [cytosol] + Calcium [extracellular space] + H+ [cytosol] + Phosphate [cytosol] | several | 3.6.3.8 | k141_71_23 | -
CD2abc1: Cadmium transport out via ABC system | ATP [cytosol] + Cadmium [cytosol] + H2O [cytosol] -> ADP [cytosol] + Cadmium [extracellular space] + H+ [cytosol] + Phosphate [cytosol] | several | 3.6.3.3, 3.6.3.46 | k141_83_50 or k141_87_4 | -
CHLabc: Choline transport via ABC system | ATP [cytosol] + Choline [extracellular space] + H2O [cytosol] -> ADP [cytosol] + Choline [cytosol] + H+ [cytosol] + Phosphate [cytosol] | several | - | k141_33_62 or (k141_33_62 and k141_72_98) | -
CHOLSabc_1: Choline sulfate transport in via ABC system | ATP [cytosol] + Choline sulfate [extracellular space] + H2O [cytosol] -> ADP [cytosol] + Choline sulfate [cytosol] + H+ [cytosol] + Phosphate [cytosol] | several | - | k141_33_62 | -
COAt | Coenzyme A [extracellular space] <-> Coenzyme A [cytosol] | several | - | - | -
CRNabc: L-carnitine transport via ABC system | ATP [cytosol] + L-Carnitine [extracellular space] + H2O [cytosol] -> ADP [cytosol] + L-Carnitine [cytosol] + H+ [cytosol] + Phosphate [cytosol] | several | - | k141_33_62 | -
CSNt2: Cytosine transport in via proton symport | Cytosine [extracellular space] + H+ [extracellular space] -> Cytosine [cytosol] + H+ [cytosol] | several | - | - | -
CYSabc: L-cysteine transport via ABC system | ATP [cytosol] + L-Cysteine [extracellular space] + H2O [cytosol] -> ADP [cytosol] + L-Cysteine [cytosol] + H+ [cytosol] + Phosphate [cytosol] | several | 3.6.3.21 | k141_44_99 or k141_87_21 | -
Clt: Major Facilitator(MFS) TCDB:2.A.1.14.6 | Chloride [extracellular space] <-> Chloride [cytosol] | several | - | k141_36_140 | -
DALAt2r: D-alanine transport via proton symport | D-Alanine [extracellular space] + H+ [extracellular space] -> D-Alanine [cytosol] + H+ [cytosol] | several | - | k141_85_108 | -
DDCAt2pp: Dodecanoate transport via proton symport | Dodecanoate (n-C12:0) [periplasm] + H+ [periplasm] -> Dodecanoate (n-C12:0) [cytosol] + H+ [cytosol] | several | - | - | -
DRIBtex_1: 5-Deoxy-D-ribose transport by diffusion | 5'-deoxyribose [cytosol] -> 5'-deoxyribose [extracellular space] | several | - | - | -
DSERt2: D-serine transport via proton symport | H+ [extracellular space] + D-Serine [extracellular space] -> H+ [cytosol] + D-Serine [cytosol] | several | - | k141_85_108 | -
DXYLUDtex: 1-deoxy-d-xyluose transport | 1-deoxy-D-xylulose [extracellular space] <-> 1-deoxy-D-xylulose [periplasm] | several | - | - | -
FE2abc: Iron (II) transport via ABC system | ATP [cytosol] + Fe2+ [extracellular space] + H2O [cytosol] -> ADP [cytosol] + Fe2+ [cytosol] + H+ [cytosol] + Phosphate [cytosol] | several | - | k141_100_100 or k141_100_145 or k141_47_35 or (k141_47_35 and k141_47_36) | -
FE3abc: Iron (III) transport via ABC system | ATP [cytosol] + Iron (Fe3+) [extracellular space] + H2O [cytosol] -> ADP [cytosol] + Iron (Fe3+) [cytosol] + H+ [cytosol] + Phosphate [cytosol] | several | 3.6.3.30 | k141_47_35 or k141_47_36 or k141_67_252 or k141_77_26 or (k141_47_35 and k141_47_36) or (k141_47_36 and k141_67_252) | -
FEDCabc: Iron  III  dicitrate transport via ABC system | ATP [cytosol] + 2 Citrate [extracellular space] + Iron (Fe3+) [extracellular space] + H2O [cytosol] -> ADP [cytosol] + 2 Citrate [cytosol] + Iron (Fe3+) [cytosol] + H+ [cytosol] + Phosphate [cytosol] | several | - | k141_32_73 or k141_47_35 or k141_67_252 or (k141_47_35 and k141_47_36) or (k141_47_36 and k141_67_252) | -
FRUt3: D-fructose transport in via proton symport (periplasm) | D-Fructose [periplasm] + H+ [periplasm] -> D-Fructose [cytosol] + H+ [cytosol] | several | - | k141_46_40 | -
GALCTNt2r: D-galactonate transport via proton symport, reversible | D-Galactonate [extracellular space] + H+ [extracellular space] -> D-Galactonate [cytosol] + H+ [cytosol] | several | - | k141_76_52 | -
GALCTRt2: Galactarate transport in via proton symport | D Galactarate [extracellular space] + H+ [extracellular space] -> D Galactarate [cytosol] + H+ [cytosol] | several | - | - | -
GALTpts: Galactitol transport via PEP:Pyr PTS | Galactitol [extracellular space] + Phosphoenolpyruvate [cytosol] -> Galactitol 1-phosphate [cytosol] + Pyruvate [cytosol] | several | - | k141_59_96 | -
GALpts: Galactose transport via PTS | D-Galactose [extracellular space] + Phosphoenolpyruvate [cytosol] <-> D-Galactose 6-phosphate [cytosol] + Pyruvate [cytosol] | several | - | - | -
GALURt2r: D-galacturonate transport via proton symport, reversible | D-Galacturonate [extracellular space] + H+ [extracellular space] -> D-Galacturonate [cytosol] + H+ [cytosol] | several | - | k141_59_99 or k141_76_52 | -
GALt2: D galactose transport in via proton symport | D-Galactose [extracellular space] + H+ [extracellular space] -> D-Galactose [cytosol] + H+ [cytosol] | several | - | k141_100_149 or k141_31_101 or k141_44_153 or k141_45_320 or k141_94_36 | -
GLCNt2ir: D gluconate transport via proton symport | D Gluconate [extracellular space] + H+ [extracellular space] -> D Gluconate [cytosol] + H+ [cytosol] | several | - | - | -
GLCNt2r: D-gluconate transport via proton symport, reversible | D-Gluconate [extracellular space] + H+ [extracellular space] -> D-Gluconate [cytosol] + H+ [cytosol] | several | - | k141_110_7 | -
GLCURt2r: D-glucuronate transport via proton symport, reversible | D-Glucuronate [extracellular space] + H+ [extracellular space] -> D-Glucuronate [cytosol] + H+ [cytosol] | several | - | k141_59_99 or k141_76_52 | -
GLNabc: L-glutamine transport via ABC system | ATP [cytosol] + L-Glutamine [extracellular space] + H2O [cytosol] -> ADP [cytosol] + L-Glutamine [cytosol] + H+ [cytosol] + Phosphate [cytosol] | several | 3.6.3.21 | k141_44_99 or k141_45_109 or k141_87_21 | -
GLUCAN2abc: Glucan transport via ATP transporter | ATP [cytosol] + Beta-1,3/1,4-glucan (Barley, n=6, Glc beta1->3,4 Glc) [extracellular space] + H2O [cytosol] -> ADP [cytosol] + Beta-1,3/1,4-glucan (Barley, n=6, Glc beta1->3,4 Glc) [cytosol] + H+ [cytosol] + Phosphate [cytosol] | several | - | - | -
GLUCANabc: Glucan transport via ATP transporter | ATP [cytosol] + Beta-1,3/1,4-glucan (Barley, n=4, Glc beta1->3,4 Glc) [extracellular space] + H2O [cytosol] -> ADP [cytosol] + Beta-1,3/1,4-glucan (Barley, n=4, Glc beta1->3,4 Glc) [cytosol] + H+ [cytosol] + Phosphate [cytosol] | several | - | - | -
GLUabc: L-glutamate transport via ABC system | ATP [cytosol] + L-Glutamate [extracellular space] + H2O [cytosol] -> ADP [cytosol] + L-Glutamate [cytosol] + H+ [cytosol] + Phosphate [cytosol] | several | 3.6.3.21 | k141_44_99 or k141_87_21 or k141_97_14 | -
GLYBabc: Glycine betaine transport via ABC system | ATP [cytosol] + Glycine betaine [extracellular space] + H2O [cytosol] -> ADP [cytosol] + Glycine betaine [cytosol] + H+ [cytosol] + Phosphate [cytosol] | several | - | k141_33_62 or (k141_33_61 and k141_33_62) or (k141_33_62 and k141_72_98) or (k141_33_60 and k141_33_61 and k141_33_62) | -
GLYabcpp: Glycine transport via ABC system | ATP [cytosol] + Glycine [periplasm] + H2O [cytosol] -> ADP [cytosol] + Glycine [cytosol] + H+ [cytosol] + Phosphate [cytosol] | several | - | k141_46_3 or k141_87_21 | -
GTHRDt2_1: Glutathione transport | ATP [cytosol] + Reduced glutathione [extracellular space] + H2O [cytosol] -> ADP [cytosol] + Reduced glutathione [cytosol] + H+ [cytosol] + Phosphate [cytosol] | several | - | k141_44_99 | -
H2St1: H2s transport (diffusion) | Hydrogen sulfide [cytosol] <-> Hydrogen sulfide [extracellular space] | several | - | none (spontaneous) | -
HCO3abc: Bicarbonate transport via ABC | ATP [cytosol] + H2O [cytosol] + Bicarbonate [extracellular space] -> ADP [cytosol] + H+ [cytosol] + Bicarbonate [cytosol] + Phosphate [cytosol] | several | - | k141_100_145 | -
HEMEti: Heme transport via ABC system | ATP [cytosol] + H2O [cytosol] + Protoheme [extracellular space] -> ADP [cytosol] + H+ [cytosol] + Protoheme [cytosol] + Phosphate [cytosol] | several | 3.6.3.41 | k141_47_36 | -
HISabc: L-histidine transport via ABC system | ATP [cytosol] + H2O [cytosol] + L-Histidine [extracellular space] -> ADP [cytosol] + H+ [cytosol] + L-Histidine [cytosol] + Phosphate [cytosol] | several | 3.6.3.21 | k141_36_8 or k141_44_99 or k141_87_21 | -
HMPPtr: Hydroxymethl pyrimidine phosphate ABC transport | 4-Amino-5-hydroxymethyl-2-methylpyrimidine [extracellular space] + ATP [cytosol] + H2O [cytosol] -> 4-Amino-5-hydroxymethyl-2-methylpyrimidine [cytosol] + ADP [cytosol] + H+ [cytosol] + Phosphate [cytosol] | several | - | k141_33_52 | -
HMR_9610: Na+/succinate symporter | Sodium [extracellular space] + Succinate [extracellular space] -> Sodium [cytosol] + Succinate [cytosol] | several | - | k141_32_37 | -
HPACt2r: Ydroxyphenylacetate transport in via proton symporter | 4-Hydroxyphenylacetate [extracellular space] + H+ [extracellular space] -> 4-Hydroxyphenylacetate [cytosol] + H+ [cytosol] | several | - | - | -
ILEabc: L-isoleucine transport via ABC system | ATP [cytosol] + H2O [cytosol] + L-Isoleucine [extracellular space] -> ADP [cytosol] + H+ [cytosol] + L-Isoleucine [cytosol] + Phosphate [cytosol] | several | - | k141_36_6 or k141_44_99 or k141_87_21 | -
INSTabc: Inositol transport in via ABC transport | ATP [cytosol] + H2O [cytosol] + Myo-Inositol [extracellular space] -> ADP [cytosol] + H+ [cytosol] + Myo-Inositol [cytosol] + Phosphate [cytosol] | several | - | k141_45_51 | -
INSTt2: Inositol transport in via proton symport | H+ [extracellular space] + Myo-Inositol [extracellular space] -> H+ [cytosol] + Myo-Inositol [cytosol] | several | - | k141_31_101 or k141_94_36 | -
LCYSTabc: Cysteate transport via ABC system | L-Cysteate [extracellular space] + ATP [cytosol] + H2O [cytosol] -> L-Cysteate [cytosol] + ADP [cytosol] + H+ [cytosol] + Phosphate [cytosol] | several | - | k141_100_56 | -
LEUabc: L-leucine transport via ABC system | ATP [cytosol] + H2O [cytosol] + L-Leucine [extracellular space] -> ADP [cytosol] + H+ [cytosol] + L-Leucine [cytosol] + Phosphate [cytosol] | several | - | k141_36_6 or k141_44_99 or k141_87_21 | -
LEUt4rpp: L-leucine transport in via sodium symport | L-Leucine [periplasm] + Sodium [periplasm] <-> L-Leucine [cytosol] + Sodium [cytosol] | several | - | - | -
LIPOPBt: Lipoate transport via proton symport | H+ [extracellular space] + Lipoate [extracellular space] -> H+ [cytosol] + Lipoate [cytosol] | several | - | k141_24_38 | -
LMN2abc: Laminoribiose transport via ABC-transporter | ATP [cytosol] + H2O [cytosol] + Laminaribiose [extracellular space] -> ADP [cytosol] + H+ [cytosol] + Laminaribiose [cytosol] + Phosphate [cytosol] | several | - | - | -
MAL_D_Et: D-Malate transport (transport mechanism unknown - evidence from biolog data) | D-Malate [extracellular space] <-> D-Malate [cytosol] | several | - | - | -
MALt2r: L malate reversible transport via proton symport | H+ [extracellular space] + L-Malate [extracellular space] -> H+ [cytosol] + L-Malate [cytosol] | several | - | k141_7_19 | -
MALt4: Namalate symporter | L-Malate [extracellular space] + Sodium [extracellular space] -> L-Malate [cytosol] + Sodium [cytosol] | several | - | k141_32_37 | -
MANTTRabc: Mannotetraose transport via ABC transporter | ATP [cytosol] + H2O [cytosol] + Mannotetraose [extracellular space] -> ADP [cytosol] + H+ [cytosol] + Mannotetraose [cytosol] + Phosphate [cytosol] | several | - | - | -
METSRabc: L methionine R oxide transport via ABC system | ATP [cytosol] + H2O [cytosol] + L methionine R oxide [extracellular space] -> ADP [cytosol] + H+ [cytosol] + L methionine R oxide [cytosol] + Phosphate [cytosol] | several | - | k141_33_62 | -
METSabc: L methionine S oxide transport via ABC system | ATP [cytosol] + H2O [cytosol] + L Methionine S oxide [extracellular space] -> ADP [cytosol] + H+ [cytosol] + L Methionine S oxide [cytosol] + Phosphate [cytosol] | several | - | k141_33_62 | -
METabc: L-methionine transport via ABC system | ATP [cytosol] + H2O [cytosol] + L-Methionine [extracellular space] -> ADP [cytosol] + H+ [cytosol] + L-Methionine [cytosol] + Phosphate [cytosol] | several | - | k141_100_48 or k141_33_62 or k141_44_99 or k141_72_98 or k141_87_21 | -
MFUMt8: Na+/fumarate symporter | Fumarate [extracellular space] + Sodium [extracellular space] -> Fumarate [cytosol] + Sodium [cytosol] | several | - | k141_32_37 | -
MSO3abc: Methanesulfonate transport via ABC system | ATP [cytosol] + H2O [cytosol] + Methanesulfonate [extracellular space] -> ADP [cytosol] + H+ [cytosol] + Methanesulfonate [cytosol] + Phosphate [cytosol] | several | - | k141_100_56 | -
NADHNQR: NADH: quinone oxidoreductas, NQR-type | 4 H+ [cytosol] + Sodium [cytosol] + Nicotinamide adenine dinucleotide - reduced [cytosol] + Ubiquinone-8 [cytosol] -> 3 H+ [periplasm] + Sodium [periplasm] + Nicotinamide adenine dinucleotide [cytosol] + Ubiquinol-8 [cytosol] | several | - | k141_83_27 and k141_83_29 and k141_83_30 and k141_83_31 | -
NAKt2pp: Potassium/sodium symport system (periplasm) | Potassium [periplasm] + Sodium [periplasm] -> Potassium [cytosol] + Sodium [cytosol] | several | - | k141_91_73 | -
Kt1: Potassium transport via uniport (facilitated diffusion) | Potassium [extracellular space] <-> Potassium [cytosol] | several | - | k141_85_119 | -
NAKtr | Potassium [cytosol] + Sodium [extracellular space] -> Potassium [extracellular space] + Sodium [cytosol] | several | - | k141_91_18 | -
Kabc: Potassium ABC transporter | ATP [cytosol] + H2O [cytosol] + Potassium [extracellular space] -> ADP [cytosol] + H+ [cytosol] + Potassium [cytosol] + Phosphate [cytosol] | several | 3.6.3.10, 3.6.3.12 | k141_56_81 or k141_88_40 or k141_88_41 or (k141_88_39 and k141_88_40 and k141_88_41) | -
NAt3_2: Sodium proton antiporter (H:NA is 2) | 2 H+ [extracellular space] + Sodium [cytosol] -> 2 H+ [cytosol] + Sodium [extracellular space] | several | - | k141_44_101 or k141_59_128 or (k141_37_12 and k141_44_101) | -
NH4tpp_1: Ammonia ireversible transport (periplasm) | H+ [periplasm] + Ammonium [periplasm] -> H+ [cytosol] + Ammonium [cytosol] | several | - | k141_32_21 | -
OXAt_1 | Oxalate [extracellular space] <-> Oxalate [cytosol] | several | - | - | -
PIMEtr | Pimelate [extracellular space] -> Pimelate [cytosol] | several | - | - | -
PIabc: Phosphate transport via ABC system | ATP [cytosol] + H2O [cytosol] + Phosphate [extracellular space] -> ADP [cytosol] + H+ [cytosol] + 2 Phosphate [cytosol] | several | 3.6.3.27 | k141_3_23 or k141_3_24 or k141_3_25 or k141_3_26 or k141_91_19 or (k141_3_23 and k141_3_24) or (k141_3_23 and k141_3_25) or (k141_3_23 and k141_3_24 and k141_3_25) or (k141_3_23 and k141_3_24 and k141_3_26) or (k141_3_23 and k141_3_25 and k141_3_26) or (k141_3_23 and k141_3_24 and k141_3_25 and k141_3_26) | -
PIt7: Phosphate transport in/out via three Na+ symporter | 3 Sodium [extracellular space] + Phosphate [extracellular space] -> 3 Sodium [cytosol] + Phosphate [cytosol] | several | - | k141_71_19 | -
PPANA: Inorganic diphosphatase (sodium translocation) | H2O [cytosol] + Sodium [cytosol] + Diphosphate [cytosol] -> H+ [cytosol] + Sodium [extracellular space] + 2 Phosphate [cytosol] | several | - | k141_90_59 | -
PPAP_Et: Propanoyl phosphate transport (transport mechanism unknown - evidence from biolog data) | Propanoyl phosphate [extracellular space] <-> Propanoyl phosphate [cytosol] | several | - | - | -
PPIabc: Diphosphate transport in via ABC system | ATP [cytosol] + H2O [cytosol] + Diphosphate [extracellular space] -> ADP [cytosol] + H+ [cytosol] + Phosphate [cytosol] + Diphosphate [cytosol] | several | - | k141_3_23 and k141_3_25 and k141_3_26 | -
PPItex: Diphosphate transporter, | H+ [extracellular space] + Diphosphate [extracellular space] -> H+ [cytosol] + Diphosphate [cytosol] | several | - | k141_91_19 | -
PROabc: L-proline transport via ABC system | ATP [cytosol] + H2O [cytosol] + L-Proline [extracellular space] -> ADP [cytosol] + H+ [cytosol] + Phosphate [cytosol] + L-Proline [cytosol] | several | - | k141_44_99 or k141_87_21 or (k141_33_61 and k141_33_62) or (k141_33_60 and k141_33_61 and k141_33_62) | -
PTRCabc: Putrescine transport via ABC system | ATP [cytosol] + H2O [cytosol] + Putrescine [extracellular space] -> ADP [cytosol] + H+ [cytosol] + Phosphate [cytosol] + Putrescine [cytosol] | several | 3.6.3.31 | k141_77_26 or (k141_77_24 and k141_77_26) or (k141_77_25 and k141_77_26) or (k141_77_23 and k141_77_24 and k141_77_26) or (k141_77_24 and k141_77_25 and k141_77_26) or (k141_77_23 and k141_77_24 and k141_77_25 and k141_77_26) | -
AGMPTRCtpp: Agmatine/putrescine antiporter (periplasm) | Agmatine [periplasm] + Putrescine [cytosol] <-> Agmatine [cytosol] + Putrescine [periplasm] | several | - | - | -
RAFFINt2: Raffinose transport in via proton symport | H+ [extracellular space] + Raffinose [extracellular space] -> H+ [cytosol] + Raffinose [cytosol] | several | - | - | -
RIBFLVt2: Riboflavin transport in via proton symport | H+ [extracellular space] + Riboflavin C17H20N4O6 [extracellular space] -> H+ [cytosol] + Riboflavin C17H20N4O6 [cytosol] | several | - | k141_86_20 | -
SALCt | Salicylate [extracellular space] <-> Salicylate [cytosol] | several | - | - | -
SERabcpp: L-serine transport via ABC system (periplasm) | ATP [cytosol] + H2O [cytosol] + L-Serine [periplasm] -> ADP [cytosol] + H+ [cytosol] + Phosphate [cytosol] + L-Serine [cytosol] | several | - | k141_46_3 | -
SMIA1abc: Siderophore Mediated Iron Acquisition: Staphyloferrin A transport via ABC | ATP [cytosol] + H2O [cytosol] + Iron bound extracellular staphyloferrin B [extracellular space] -> ADP [cytosol] + Fe2+ [cytosol] + H+ [cytosol] + Phosphate [cytosol] + Staphyloferrin B [cytosol] | several | - | k141_47_35 | -
STFRNBt | Staphyloferrin B [cytosol] -> Staphyloferrin B [extracellular space] | several | - | - | -
SMIA2abc: Siderophore Mediated Iron Acquisition: Staphyloferrin B transport via ABC | ATP [cytosol] + H2O [cytosol] + Iron bound extracellular staphyloferrin A [extracellular space] -> ADP [cytosol] + Fe2+ [cytosol] + H+ [cytosol] + Phosphate [cytosol] + Staphyloferrin A [cytosol] | several | - | k141_47_35 and k141_47_36 | -
SMIA1Eabc: Siderophore Mediated Iron Acquisition: Staphyloferrin A export | ATP [cytosol] + H2O [cytosol] + Staphyloferrin A [cytosol] -> ADP [cytosol] + H+ [cytosol] + Phosphate [cytosol] + Staphyloferrin A [extracellular space] | several | - | k141_47_35 | -
SO4t2: Sulfate transport in via proton symport | H+ [extracellular space] + Sulfate [extracellular space] -> H+ [cytosol] + Sulfate [cytosol] | several | - | k141_67_177 | -
SPMDabc: Spermidine transport via ABC system | ATP [cytosol] + H2O [cytosol] + Spermidine [extracellular space] -> ADP [cytosol] + H+ [cytosol] + Phosphate [cytosol] + Spermidine [cytosol] | several | 3.6.3.31 | k141_77_24 or k141_77_26 or (k141_77_24 and k141_77_26) or (k141_77_25 and k141_77_26) or (k141_77_23 and k141_77_24 and k141_77_26) or (k141_77_24 and k141_77_25 and k141_77_26) | -
SULabc: Sulfate transport via ABC system | ATP [cytosol] + H2O [cytosol] + Sulfate [extracellular space] -> ADP [cytosol] + H+ [cytosol] + Phosphate [cytosol] + Sulfate [cytosol] | several | 3.6.3.25 | k141_100_56 or k141_36_8 or k141_45_99 or k141_47_35 or k141_67_177 | -
St: Sulfur diffusion | Sulfur [extracellular space] <-> Sulfur [cytosol] | several | - | none (spontaneous) | -
TARTR_D_Et: D-tartrate transport (transport mechanism unknown - evidence from biolog data) | D-tartrate [extracellular space] <-> D-tartrate [cytosol] | several | - | - | -
TAURabc: Taurine transport via ABC system | ATP [cytosol] + H2O [cytosol] + Taurine [extracellular space] -> ADP [cytosol] + H+ [cytosol] + Phosphate [cytosol] + Taurine [cytosol] | several | 3.6.3.36 | k141_100_56 | -
THMabc: Thiamine transport via ABC system | ATP [cytosol] + H2O [cytosol] + Thiamin [extracellular space] -> ADP [cytosol] + H+ [cytosol] + Phosphate [cytosol] + Thiamin [cytosol] | several | - | k141_33_52 | -
TSULabc: Thiosulfate transport via ABC system | ATP [cytosol] + H2O [cytosol] + Thiosulfate [extracellular space] -> ADP [cytosol] + H+ [cytosol] + Phosphate [cytosol] + Thiosulfate [cytosol] | several | 3.6.3.25 | k141_47_35 | -
URATEt_1: Urate permease | H+ [extracellular space] + Urate [extracellular space] -> H+ [cytosol] + Urate [cytosol] | several | - | k141_85_105 or k141_97_22 | -
URAt2: Uracil transport in via proton symport | H+ [extracellular space] + Uracil [extracellular space] -> H+ [cytosol] + Uracil [cytosol] | several | - | k141_85_105 or k141_97_22 | -
VALabc: L-valine transport via ABC system | ATP [cytosol] + H2O [cytosol] + L-Valine [extracellular space] -> ADP [cytosol] + H+ [cytosol] + Phosphate [cytosol] + L-Valine [cytosol] | several | - | k141_36_6 or k141_44_99 or k141_87_21 | -
XANt2: Xanthine transport in via proton symport | H+ [extracellular space] + Xanthine [extracellular space] -> H+ [cytosol] + Xanthine [cytosol] | several | - | k141_85_105 or k141_97_22 | -
XYL3abc: Xylotriose ABC transport | ATP [cytosol] + H2O [cytosol] + Xylotriose [extracellular space] -> ADP [cytosol] + H+ [cytosol] + Phosphate [cytosol] + Xylotriose [cytosol] | several | - | k141_53_6 | -
XYLANabc: Oligo-xylan ABC transport | ATP [cytosol] + H2O [cytosol] + Xylan (4 backbone units, 1 glcur side chain) [extracellular space] -> ADP [cytosol] + H+ [cytosol] + Phosphate [cytosol] + Xylan (4 backbone units, 1 glcur side chain) [cytosol] | several | - | k141_53_6 | -
XYLBabc: Xylobiose ABC transport | ATP [cytosol] + H2O [cytosol] + Xylobiose [extracellular space] -> ADP [cytosol] + H+ [cytosol] + Phosphate [cytosol] + Xylobiose [cytosol] | several | - | k141_53_6 | -
XYLabc: D-xylose transport via ABC system | ATP [cytosol] + H2O [cytosol] + D-Xylose [extracellular space] -> ADP [cytosol] + H+ [cytosol] + Phosphate [cytosol] + D-Xylose [cytosol] | several | - | k141_53_6 or k141_92_108 | -
XYLt2: D-xylose transport in via proton symport | H+ [extracellular space] + D-Xylose [extracellular space] -> H+ [cytosol] + D-Xylose [cytosol] | several | - | k141_31_101 or k141_46_40 | -
ZNabc: Zinc transport via ABC system | ATP [cytosol] + H2O [cytosol] + Zinc [extracellular space] -> ADP [cytosol] + H+ [cytosol] + Phosphate [cytosol] + Zinc [cytosol] | several | 3.6.3.5 | k141_44_109 or k141_67_252 or k141_87_4 or (k141_31_80 and k141_67_252) | -
r0963: Facilitated diffusion | Folate [extracellular space] -> Folate [cytosol] | several | - | k141_86_20 | -
ACTNabc: Acetoin transport via ABC system | R Acetoin [extracellular space] + ATP [cytosol] + H2O [cytosol] -> R Acetoin [cytosol] + ADP [cytosol] + H+ [cytosol] + Phosphate [cytosol] | several | - | k141_100_48 or (k141_45_51 and k141_97_14) | -
ACTNabc1: Acetoin efflux  via ABC system | R Acetoin [cytosol] + ATP [cytosol] + H2O [cytosol] -> R Acetoin [extracellular space] + ADP [cytosol] + H+ [cytosol] + Phosphate [cytosol] | several | - | k141_45_51 and k141_97_14 | -
COBALTt5: Cobalt (Co+2) transport via diffusion (extracellular to cytoplasm) | Co2+ [cytosol] <-> Co2+ [extracellular space] | several | - | k141_20_24 or k141_90_56 | -
COabc: Cobalt transport via ABC system | ATP [cytosol] + Co2+ [extracellular space] + H2O [cytosol] -> ADP [cytosol] + Co2+ [cytosol] + H+ [cytosol] + Phosphate [cytosol] | several | - | k141_44_109 or k141_47_118 or k141_61_25 or k141_86_20 | -
Cuabc: Copper transport via ABC system | ATP [cytosol] + Copper [extracellular space] + H2O [cytosol] -> ADP [cytosol] + Copper [cytosol] + H+ [cytosol] + Phosphate [cytosol] | several | 3.6.3.4 | k141_83_50 | -
Cut1: Copper export via ATPase | ATP [cytosol] + Copper [cytosol] + H2O [cytosol] -> ADP [cytosol] + Copper [extracellular space] + H+ [cytosol] + Phosphate [cytosol] | several | 3.6.3.4 | k141_83_50 | -
LACLt2 | L-Lactate [extracellular space] <-> L-Lactate [cytosol] | several | - | k141_72_7 | -
MALt10: Malate HNa lactate antiporter | 2 H+ [extracellular space] + L-Lactate [cytosol] + L-Malate [extracellular space] + Sodium [cytosol] -> 2 H+ [cytosol] + L-Lactate [extracellular space] + L-Malate [cytosol] + Sodium [extracellular space] | several | - | k141_37_12 | -
METDabc: D-methionine transport via ABC system | ATP [cytosol] + H2O [cytosol] + D-Methionine [extracellular space] -> ADP [cytosol] + H+ [cytosol] + D-Methionine [cytosol] + Phosphate [cytosol] | several | - | k141_100_48 or k141_33_62 or k141_72_98 or (k141_33_61 and k141_36_8) | -
METte: Methionine antiporter | H+ [extracellular space] + D-Methionine [cytosol] -> H+ [cytosol] + D-Methionine [extracellular space] | several | - | k141_77_3 | -
MG2abc: Magnesium transport via ABC system | ATP [cytosol] + H2O [cytosol] + Magnesium [extracellular space] -> ADP [cytosol] + H+ [cytosol] + Magnesium [cytosol] + Phosphate [cytosol] | several | 3.6.3.2 | k141_70_15 or k141_90_56 | -
MGt5: Magnesium transport in/out via permease (no H+) | Magnesium [cytosol] <-> Magnesium [extracellular space] | several | - | k141_20_24 or k141_59_147 or k141_85_115 or k141_90_56 | -
MNabc: Manganese transport via ABC system | ATP [cytosol] + H2O [cytosol] + Manganese [extracellular space] -> ADP [cytosol] + H+ [cytosol] + Manganese [cytosol] + Phosphate [cytosol] | several | 3.6.3.35 | k141_67_252 or k141_92_92 or (k141_31_80 and k141_67_252) | -
Mn2t | 2 H+ [extracellular space] + Manganese [cytosol] -> 2 H+ [cytosol] + Manganese [extracellular space] | several | - | k141_92_32 | -
MNt2: Manganese transport in via proton symport | H+ [extracellular space] + Manganese [extracellular space] -> H+ [cytosol] + Manganese [cytosol] | several | - | k141_92_32 | -
MOBDabc: Molybdate transport via ABC system | ATP [cytosol] + H2O [cytosol] + Molybdate [extracellular space] -> ADP [cytosol] + H+ [cytosol] + Molybdate [cytosol] + Phosphate [cytosol] | several | 3.6.3.29 | k141_84_14 or (k141_100_145 and k141_77_24) | -
MOBDabc_rev: T06232b | ATP [cytosol] + H2O [cytosol] + Molybdate [cytosol] -> ADP [cytosol] + H+ [cytosol] + Molybdate [extracellular space] + Phosphate [cytosol] | several | 3.6.3.29 | k141_100_145 and k141_77_24 | -
NIabc: Nickel transport via ABC system | ATP [cytosol] + H2O [cytosol] + Nickel [extracellular space] -> ADP [cytosol] + H+ [cytosol] + Nickel [cytosol] + Phosphate [cytosol] | several | 3.6.3.24 | k141_87_21 | -
NIt5: Nickel transport in/out via permease(noH+) | Nickel [cytosol] <-> Nickel [extracellular space] | several | - | k141_20_24 | -
RIBabc: D-ribose transport via ABC system | ATP [cytosol] + H2O [cytosol] + D-Ribose [extracellular space] -> ADP [cytosol] + H+ [cytosol] + Phosphate [cytosol] + D-Ribose [cytosol] | several | 3.6.3.17 | k141_86_20 or k141_90_65 or k141_92_108 | -
RIBabc1: D ribose transport out via ABC system | ATP [cytosol] + H2O [cytosol] + D-Ribose [cytosol] -> ADP [cytosol] + H+ [cytosol] + Phosphate [cytosol] + D-Ribose [extracellular space] | several | - | k141_90_65 | -

Genes: k141_100_48, k141_45_51, k141_97_14, k141_36_6, k141_44_99, k141_87_21, k141_113_46, k141_31_101, k141_7_19, k141_86_20, k141_71_23, k141_83_50, k141_87_4, k141_33_62, k141_72_98, k141_20_24, k141_90_56, k141_44_109, k141_47_118, k141_61_25, k141_36_140, k141_85_108, k141_100_100, k141_100_145, k141_47_35, k141_47_36, k141_67_252, k141_77_26, k141_32_73, k141_46_40, k141_76_52, k141_59_96, k141_59_99, k141_100_149, k141_44_153, k141_45_320, k141_94_36, k141_110_7, k141_45_109, k141_33_61, k141_33_60, k141_46_3, k141_36_8, k141_33_52, k141_32_37, k141_56_81, k141_88_40, k141_88_41, k141_88_39, k141_85_119, k141_72_7, k141_100_56, k141_24_38, k141_37_12, k141_77_3, k141_70_15, k141_59_147, k141_85_115, k141_92_92, k141_31_80, k141_92_32, k141_84_14, k141_77_24, k141_83_27, k141_83_29, k141_83_30, k141_83_31, k141_91_73, k141_91_18, k141_44_101, k141_59_128, k141_32_21, k141_3_23, k141_3_24, k141_3_25, k141_3_26, k141_91_19, k141_71_19, k141_90_59, k141_77_25, k141_77_23, k141_90_65, k141_92_108, k141_67_177, k141_45_99, k141_85_105, k141_97_22, k141_53_6